Cardiolipin Biosynthesis CL(10:0/10:0/17:0/i-18:0) (SMP0175492, PW177184)

Organism: Homo sapiens
Category: Metabolic

Summary
Cardiolipin (CL) is an important component of the inner mitochondrial membrane where it constitutes about 20% of the total lipid composition. It is essential for the optimal function of numerous enzymes that are involved in mitochondrial energy metabolism (Wikipedia). Cardiolipin biosynthesis occurs mainly in the mitochondria, but there also exists an alternative synthesis route for CDP-diacylglycerol that takes place in the endoplasmic reticulum. This second route may supplement this pathway. All membrane-localized enzymes are coloured dark green in the image. First, dihydroxyacetone phosphate (or glycerone phosphate) from glycolysis is used by the cytosolic enzyme glycerol-3-phosphate dehydrogenase [NAD(+)] to synthesize sn-glycerol 3-phosphate. Second, the mitochondrial outer membrane enzyme glycerol-3-phosphate acyltransferase esterifies an acyl-group to the sn-1 position of sn-glycerol 3-phosphate to form 1-acyl-sn-glycerol 3-phosphate (lysophosphatidic acid or LPA). Third, the enzyme 1-acyl-sn-glycerol-3-phosphate acyltransferase converts LPA into phosphatidic acid (PA or 1,2-diacyl-sn-glycerol 3-phosphate) by esterifying an acyl-group to the sn-2 position of the glycerol backbone. PA is then transferred to the inner mitochondrial membrane to continue cardiolipin synthesis. Fourth, magnesium-dependent phosphatidate cytidylyltransferase catalyzes the conversion of PA into CDP-diacylglycerol. Fifth, CDP-diacylglycerol--glycerol-3-phosphate 3-phosphatidyltransferase synthesizes phosphatidylglycerophosphate (PGP). Sixth, phosphatidylglycerophosphatase and protein-tyrosine phosphatase dephosphorylates PGP to form phosphatidylglycerol (PG). Last, cardiolipin synthase catalyzes the synthesis of cardiolipin by transferring a phosphatidyl group from a second CDP-diacylglycerol to PG. It requires a divalent metal cation cofactor.

References
PMID 16678169, PMID 21173190, PMID 22409430, PMID 18238778, PMID 24549054, PMID 7772607, PMID 14702039, PMID 17974005